Penicillin and cephalosporin biosynthesis in Anaeromyxobacter sp. (strain K)
Subsystem of Path2Models BMID000000141492, a genome-scale metabolic model of Anaeromyxobacter sp. (strain K). It holds 2 reactions and 2 genes.
The model assigns no subsystems; reactions are grouped by the KEGG pathway of their KEGG reaction, so a group may be only a fragment of its pathway. Arrows are two-way because the pipeline did not curate directions.

reaction | equation | compartment | EC | gene rule | PMID
Penicillin amidohydrolase | H2O + penicillin ⇌ 6-aminopenicillanic acid zwitterion + fatty acid anion | intracellular | 3.5.1.11 | AnaeK_3996 | -
Penicillin hydrolase | H2O + penicillin ⇌ penicilloic acid | intracellular | 3.5.2.6 | AnaeK_0371 | -